Terpenoid backbone biosynthesis in Morganella morganii
Subsystem of Morganella_morganii_subsp_morganii_KT (opencobra/cobratoolbox), a genome-scale metabolic model of Morganella morganii. It holds 14 reactions and 9 genes.

1. 1-deoxy-D-xylulose 5-phosphate synthase (DXPS), EC 2.2.1.7
   H+ + pyruvate + Glyceraldehyde 3-phosphate → CO2 + 1-deoxy-D-xylulose 5-phosphate  (cytosol)
   Genes: 1124991.3.peg.1473

2. 1-deoxy-D-xylulose reductoisomerase, reversible (DXPRIr)
   H+ + NADPH + 1-deoxy-D-xylulose 5-phosphate ⇌ NADP+ + 2-C-methyl-D-erythritol 4-phosphate  (cytosol)
   Genes: g.24411.CDS.2019

3. 2-C-methyl-D-erythritol 4-phosphate cytidylyltransferase (MEPCT), EC 2.7.7.60
   H+ + CTP + 2-C-methyl-D-erythritol 4-phosphate → Diphosphate + 4-(cytidine 5-diphospho)-2-C-methyl-D-erythritol  (cytosol)
   Genes: g.24411.CDS.1694

4. 4-(cytidine 5-diphospho)-2-C-methyl-D-erythritol kinase (CDPMEK), EC 2.7.1.148
   ATP + 4-(cytidine 5-diphospho)-2-C-methyl-D-erythritol → H+ + ADP + 2-phospho-4-(cytidine 5-diphospho)-2-C-methyl-D-erythritol  (cytosol)
   Genes: g.24411.CDS.2370

5. 2-C-methyl-D-erythritol 2,4-cyclodiphosphate synthase (MECDPS), EC 4.6.1.12
   2-phospho-4-(cytidine 5-diphospho)-2-C-methyl-D-erythritol → CMP + 2-C-methyl-D-erythritol 2,4-cyclodiphosphate  (cytosol)
   Genes: g.24411.CDS.1805

6. 2C-methyl-D-erythritol 2,4 cyclodiphosphate dehydratase (MECDPDH2)
   NADH + 2-C-methyl-D-erythritol 2,4-cyclodiphosphate → H2O + NAD+ + 1-hydroxy-2-methyl-2-(E)-butenyl 4-diphosphate  (cytosol)
   Genes: g.24411.CDS.1953

7. 1-hydroxy-2-methyl-2-(E)-butenyl 4-diphosphate reductase (dmpp) (DMPPS), EC 1.17.1.2
   H+ + NADH + 1-hydroxy-2-methyl-2-(E)-butenyl 4-diphosphate → H2O + NAD+ + Dimethylallyl diphosphate  (cytosol)
   Genes: g.24411.CDS.2091

8. 4-hydroxy-3-methylbut-2-enyl diphosphate reductase (NADP), reversible (DMPPS2r)
   H+ + NADPH + 1-hydroxy-2-methyl-2-(E)-butenyl 4-diphosphate ⇌ H2O + NADP+ + Dimethylallyl diphosphate  (cytosol)
   Genes: g.24411.CDS.2091

9. 1-hydroxy-2-methyl-2-(E)-butenyl 4-diphosphate reductase (ipdp) (IPDPS), EC 1.17.1.2
   H+ + NADH + 1-hydroxy-2-methyl-2-(E)-butenyl 4-diphosphate → H2O + NAD+ + Isopentenyl diphosphate  (cytosol)
   Genes: g.24411.CDS.2091

10. geranylgeranyltranstransferase (GGTT), EC 2.5.1.81
   Isopentenyl diphosphate + 2-trans,6-trans,10-trans-geranylgeranyl diphosphate(3-) → Diphosphate + all-trans-Pentaprenyl diphosphate  (cytosol)
   Genes: g.24411.CDS.654 or g.24411.CDS.1913

11. trans-pentaprenyltranstransferase (PPTT), EC 2.5.1.-
   Isopentenyl diphosphate + all-trans-Pentaprenyl diphosphate → Diphosphate + all-trans-Hexaprenyl diphosphate  (cytosol)
   Genes: g.24411.CDS.654 or g.24411.CDS.1913

12. trans-hexaprenyltranstransferase (HEXTT), EC 2.5.1.-
   Isopentenyl diphosphate + all-trans-Hexaprenyl diphosphate → Diphosphate + all-trans-Heptaprenyl diphosphate  (cytosol)
   Genes: g.24411.CDS.1913 or g.24411.CDS.654

13. all-trans-Heptaprenyltransferase (HETT)
   Isopentenyl diphosphate + all-trans-Heptaprenyl diphosphate → Diphosphate + all-trans-Octaprenyl diphosphate  (cytosol)
   Genes: g.24411.CDS.654 or g.24411.CDS.1913

14. isopentenyl-diphosphateNAD(P)+ oxidoreductase (IPDPS2)
   H+ + NADPH + 1-hydroxy-2-methyl-2-(E)-butenyl 4-diphosphate → H2O + NADP+ + Isopentenyl diphosphate  (cytosol)
   Genes: g.24411.CDS.2091